One subsystem of Model Exported from COBRA Toolbox (emilpaulitz/PCM), a genome-scale metabolic model of an organism or community that the file does not name: 7 reactions and 7 genes.

1. ATP sulfurylase, EC 2.7.7.4
   Adenosine 5-triphosphate + H+, proton + Sulfate + 5.66811 prot_G00882 → Diphosphate, Pyrophosphate + Adenosine 5-phosphosulfate  (chloroplast)
   Genes: ATIshikawa_3G32050

2. ATP:adenylylsulfate 3'-phosphotransferase, EC 2.7.1.25
   Adenosine 5-triphosphate + 3 H+, proton + Adenosine 5-phosphosulfate + 0.165483 prot_Q43295 → Adenosine 5-diphosphate + 3'-Phosphoadenylyl sulfate  (chloroplast)
   Genes: At2g14750
   Note: Imported from aragem model, gpr from Uniprot

3. ATP:adenylylsulfate 3'-phosphotransferase, EC 2.7.1.25
   Adenosine 5-triphosphate + 3 H+, proton + Adenosine 5-phosphosulfate + 0.17765 prot_O49196 → Adenosine 5-diphosphate + 3'-Phosphoadenylyl sulfate  (chloroplast)
   Genes: At4g39940
   Note: Imported from aragem model, gpr from Uniprot

4. ATP:adenylylsulfate 3'-phosphotransferase, EC 2.7.1.25
   Adenosine 5-triphosphate + 3 H+, proton + Adenosine 5-phosphosulfate + 0.18925 prot_Q84JF0 → Adenosine 5-diphosphate + 3'-Phosphoadenylyl sulfate  (chloroplast)
   Genes: At5g67520
   Note: Imported from aragem model, gpr from Uniprot

5. ATP sulfurylase, EC 2.7.7.4
   Adenosine 5-triphosphate + H+, proton + Sulfate + 5.74065 prot_G01096 → Diphosphate, Pyrophosphate + Adenosine 5-phosphosulfate  (chloroplast)
   Genes: ATIshikawa_4G22040

6. ATP sulfurylase, EC 2.7.7.4
   Adenosine 5-triphosphate + H+, proton + Sulfate + 5.75487 prot_G01239 → Diphosphate, Pyrophosphate + Adenosine 5-phosphosulfate  (chloroplast)
   Genes: ATIshikawa_5G42860

7. SO3 reductase, EC 1.8.7.1
   7 H+, proton + Sulfite + 6 Reduced ferredoxin + 1.84182 prot_G01235 → 3 H2O, water + 6 Oxidized ferredoxin + Hydrosulfide  (chloroplast)
   Genes: ATIshikawa_5G13380

Genes: ATIshikawa_3G32050, ATIshikawa_4G22040, ATIshikawa_5G42860, At2g14750, At4g39940, At5g67520, ATIshikawa_5G13380

Subsystem: MetaCyc:assimilatory sulfate reduction IV